Cardiolipin Biosynthesis CL(14:0/20:4(5Z,8Z,11Z,14Z)/22:6(4Z,7Z,10Z,13Z,16Z,19Z)/16:0) (SMP0202231)

Organism: Homo sapiens
Category: Metabolic

Description
Cardiolipin (CL) is an important component of the inner mitochondrial membrane where it constitutes about 20% of the total lipid composition. It is essential for the optimal function of numerous enzymes that are involved in mitochondrial energy metabolism (Wikipedia). Cardiolipin biosynthesis occurs mainly in the mitochondria, but there also exists an alternative synthesis route for CDP-diacylglycerol that takes place in the endoplasmic reticulum. This second route may supplement this pathway. All membrane-localized enzymes are coloured dark green in the image. First, dihydroxyacetone phosphate (or glycerone phosphate) from glycolysis is used by the cytosolic enzyme glycerol-3-phosphate dehydrogenase [NAD(+)] to synthesize sn-glycerol 3-phosphate. Second, the mitochondrial outer membrane enzyme glycerol-3-phosphate acyltransferase esterifies an acyl-group to the sn-1 position of sn-glycerol 3-phosphate to form 1-acyl-sn-glycerol 3-phosphate (lysophosphatidic acid or LPA). Third, the enzyme 1-acyl-sn-glycerol-3-phosphate acyltransferase converts LPA into phosphatidic acid (PA or 1,2-diacyl-sn-glycerol 3-phosphate) by esterifying an acyl-group to the sn-2 position of the glycerol backbone. PA is then transferred to the inner mitochondrial membrane to continue cardiolipin synthesis. Fourth, magnesium-dependent phosphatidate cytidylyltransferase catalyzes the conversion of PA into CDP-diacylglycerol. Fifth, CDP-diacylglycerol--glycerol-3-phosphate 3-phosphatidyltransferase synthesizes phosphatidylglycerophosphate (PGP). Sixth, phosphatidylglycerophosphatase and protein-tyrosine phosphatase dephosphorylates PGP to form phosphatidylglycerol (PG). Last, cardiolipin synthase catalyzes the synthesis of cardiolipin by transferring a phosphatidyl group from a second CDP-diacylglycerol to PG. It requires a divalent metal cation cofactor.

Reactions among these elements
1. Dihydroxyacetone phosphate + NADH => Glycerol 3-phosphate + NAD; enzyme: Glycerol-3-phosphate dehydrogenase [NAD(+)], cytoplasmic (GPD1)
2. CDP-DG(14:0/20:4(5Z,8Z,11Z,14Z)) + Glycerol 3-phosphate => PGP(14:0/20:4(5Z,8Z,11Z,14Z)) + Cytidine monophosphate; enzyme: CDP-diacylglycerol--glycerol-3-phosphate 3-phosphatidyltransferase, mitochondrial
3. Tetradecanoyl-CoA  + Glycerol 3-phosphate => Coenzyme A + LysoPA(14:0/0:0); enzyme: Glycerol-3-phosphate acyltransferase (GPAM), glycerol-3-phosphate acyltransferase
4. LysoPA(14:0/0:0) + Arachidonyl-CoA => Coenzyme A + PA(14:0/20:4(5Z,8Z,11Z,14Z)); enzyme: 1-Acyl-sn-glycerol-3-phosphate acyltransferase epsilon

Proteins
Glycerol-3-phosphate dehydrogenase [NAD(+)], cytoplasmic (GPD1, P21695); 1-Acyl-sn-glycerol-3-phosphate acyltransferase epsilon (AGPAT5, Q9NUQ2); Phosphatidate cytidylyltransferase 2 (CDS2, O95674); CDP-diacylglycerol--glycerol-3-phosphate 3-phosphatidyltransferase, mitochondrial (PGS1, Q32NB8); Phosphatidylglycerophosphatase and protein-tyrosine phosphatase 1 (PTPMT1, Q8WUK0); Cardiolipin synthase (CRLS1, Q9UJA2); Glycerol-3-phosphate acyltransferase

Genes in the diagram
GPAM

Metabolites
Arachidonyl-CoA; CDP-DG(14:0/20:4(5Z,8Z,11Z,14Z)); CDP-DG(22:6(4Z,7Z,10Z,13Z,16Z,19Z)/16:0); Coenzyme A; Cytidine monophosphate; Cytidine triphosphate; Dihydroxyacetone phosphate; Glycerol 3-phosphate; Hydrogen Ion; LysoPA(14:0/0:0); NAD; NADH; PA(14:0/20:4(5Z,8Z,11Z,14Z)); PG(16:0/16:0); PGP(14:0/20:4(5Z,8Z,11Z,14Z)); Phosphate; Pyrophosphate; Tetradecanoyl-CoA ; Water

References
PMID 16678169, PMID 21173190, PMID 22409430, PMID 18238778, PMID 16460752, PMID 24549054, PMID 7772607, PMID 14702039, PMID 17974005